One subsystem of blankName (saracardoso/Metabolic_Models), a genome-scale metabolic model of Homo sapiens: 12 reactions and 6 genes.

- H+ + myristoyl-CoA + NADPH + O2 → (9E)-tetradecenoyl-CoA + 2 H2O + NADP+ in the cytosol. MAR02281 (EC 1.14.19.1), encoded by SCD or SCD5. Closed in the default model.
- H+ + myristoyl-CoA + NADPH + O2 → (7Z)-tetradecenoyl-CoA + 2 H2O + NADP+ in the cytosol. MAR02282 (EC 1.14.19.1), encoded by SCD or SCD5.
- H+ + myristoyl-CoA + NADPH + O2 → 5-tetradecenoyl-CoA + 2 H2O + NADP+ in the cytosol. MAR02284 (EC 1.14.19.1), encoded by SCD or SCD5.
- H+ + NADPH + O2 + palmitoyl-CoA → 2 H2O + NADP+ + palmitoleoyl-CoA in the cytosol. MAR02286 (EC 1.14.19.1), encoded by SCD or SCD5. Closed in the default model.
- H+ + NADPH + O2 + palmitoyl-CoA → 7-hexadecenoyl-CoA + 2 H2O + NADP+ in the cytosol. MAR02287 (EC 1.14.19.1), encoded by SCD or SCD5. Closed in the default model.
- H+ + NADPH + O2 + stearoyl-CoA → (13Z)-octadecenoyl-CoA + 2 H2O + NADP+ in the cytosol. MAR02292 (EC 1.14.19.1), encoded by SCD or SCD5. Closed in the default model.
- H+ + NADPH + O2 + stearoyl-CoA → cis-vaccenoyl-CoA + 2 H2O + NADP+ in the cytosol. MAR02293 (EC 1.14.19.1), encoded by SCD or SCD5.
- H+ + NADPH + O2 + stearoyl-CoA → 2 H2O + NADP+ + oleoyl-CoA in the cytosol. MAR02294 (EC 1.14.19.1), encoded by SCD or SCD5 or FADS6. Closed in the default model.
- H+ + NADPH + O2 + oleoyl-CoA → (6Z,9Z)-octadecadienoyl-CoA + 2 H2O + NADP+ in the cytosol. MAR02359 (EC 1.14.19.-), encoded by FADS2 or FADS1 or FADS3.
- H+ + NADPH + O2 + stearoyl-CoA → (9E)-octadecenoyl-CoA + 2 H2O + NADP+ in the cytosol. MAR02295 (EC 1.14.19.1), encoded by SCD or SCD5. Closed in the default model.
- H+ + NADPH + O2 + stearoyl-CoA → (7Z)-octadecenoyl-CoA + 2 H2O + NADP+ in the cytosol. MAR02296 (EC 1.14.19.1), encoded by SCD or SCD5.
- (8Z,11Z)-eicosadienoyl-CoA + H+ + NADPH + O2 → (5Z,8Z,11Z)-eicosatrienoyl-CoA + 2 H2O + NADP+ in the cytosol. MAR02365 (EC 1.14.19.-), encoded by FADS2 or FADS1 or FADS3. Closed in the default model.

Subsystem: Fatty acid desaturation (even-chain)